One subsystem of 778 (emmaatlls/git_repository_emma), a genome-scale metabolic model of an organism or community that the file does not name: 23 reactions and 28 genes.
The model file names no subsystems; reactions are grouped by the subsystem or pathway that their identifiers have in BiGG, VMH, KEGG or MetaCyc, so a group may be only a fragment of its pathway.

reaction | equation | compartment | EC | gene rule | PMID
L 3 aminoisobutyrate transaminase | L-Alanine + (S)-Methylmalonate semialdehyde <=> L-3-Amino-isobutanoate + Pyruvate | cytosol | - | CMBLPF_02996 | -
2-aceto-2-hydroxybutanoate synthase | 2-Oxobutanoate + H+ + Pyruvate => (S)-2-Aceto-2-hydroxybutanoate + CO2 | cytosol | 2.2.1.6 | CMBLPF_02607 or CMBLPF_02703 or (CMBLPF_02606 and CMBLPF_02607) | -
Ketol-acid reductoisomerase (2-Acetolactate) | (S)-2-Aceto-2-hydroxybutanoate + H+ + NADPH <=> (R)-2,3-Dihydroxy-3-methylpentanoate + NADP+ | cytosol | 1.1.1.86 | CMBLPF_02580 | -
Dihydroxy-acid dehydratase (2,3-dihydroxy-3-methylpentanoate) | (R)-2,3-Dihydroxy-3-methylpentanoate => (S)-3-Methyl-2-oxopentanoate + H2O | cytosol | 4.2.1.9 | CMBLPF_03593 or CMBLPF_05768 | -
Isoleucine transaminase | 2-Oxoglutarate + L-Isoleucine <=> (S)-3-Methyl-2-oxopentanoate + L-Glutamate | cytosol | 2.6.1.42 | CMBLPF_01179 or CMBLPF_02916 | -
Leucine transaminase | 2-Oxoglutarate + L-Leucine <=> 4-Methyl-2-oxopentanoate + L-Glutamate | cytosol | 2.6.1.42, 2.6.1.6, 2.6.1.67 | CMBLPF_02916 | -
Leucine transaminase (irreversible) | 4-Methyl-2-oxopentanoate + L-Glutamate => 2-Oxoglutarate + L-Leucine | cytosol | 2.6.1.42, 2.6.1.6, 2.6.1.67 | CMBLPF_01179 | -
Valine transaminase | 2-Oxoglutarate + L-Valine <=> 3-Methyl-2-oxobutanoate + L-Glutamate | cytosol | 2.6.1.42, 2.6.1.6 | CMBLPF_01179 | -
2-isopropylmalate synthase | 3-Methyl-2-oxobutanoate + Acetyl-CoA + H2O => 3-Carboxy-3-hydroxy-4-methylpentanoate + CoA + H+ | cytosol | 2.3.3.13 | CMBLPF_01365 or CMBLPF_02967 | -
2-isopropylmalate hydratase | 2-Isopropylmaleate + H2O <=> 3-Carboxy-3-hydroxy-4-methylpentanoate | cytosol | 4.2.1.33 | CMBLPF_03978 or (CMBLPF_03978 and CMBLPF_04173) | -
Valine-pyruvate aminotransferase | 3-Methyl-2-oxobutanoate + L-Alanine <=> Pyruvate + L-Valine | cytosol | 2.6.1.66 | CMBLPF_01625 or CMBLPF_02578 | -
Acetolactate synthase | H+ + 2 Pyruvate => (S)-2-Acetolactate + CO2 | cytosol | 2.2.1.6 | CMBLPF_00389 or CMBLPF_02204 or CMBLPF_02607 or CMBLPF_02703 or (CMBLPF_02606 and CMBLPF_02607) | -
Ketol-acid reductoisomerase (2,3-dihydroxy-3-methylbutanoate) | (R)-2,3-Dihydroxy-3-methylbutanoate + NADP+ <=> (S)-2-Acetolactate + H+ + NADPH | cytosol | 1.1.1.383, 1.1.1.86 | CMBLPF_02580 | -
3-hydroxyisobutyryl-CoA hydrolase | (S)-3-Hydroxyisobutyryl-CoA + H2O => 3-Hydroxy-2-methylpropanoate + CoA + H+ | cytosol | 3.1.2.4 | CMBLPF_03221 or CMBLPF_05467 | -
Acyl CoA dehydrogenase  isobutyryl CoA | 2 Isobutyryl-CoA + O2 => 2 2-Methylprop-2-enoyl-CoA + 2 H2O | cytosol | 1.3.99.2 | CMBLPF_02733 or CMBLPF_03830 | -
Dihydroxy-acid dehydratase (2,3-dihydroxy-3-methylbutanoate) | (R)-2,3-Dihydroxy-3-methylbutanoate => 3-Methyl-2-oxobutanoate + H2O | cytosol | 4.2.1.9 | CMBLPF_03593 or CMBLPF_05768 | -
3-isopropylmalate dehydrogenase | 3-Carboxy-2-hydroxy-4-methylpentanoate + NAD+ => 3-Carboxy-4-methyl-2-oxopentanoate + H+ + NADH | cytosol | 1.1.1.85 | CMBLPF_04179 or CMBLPF_04458 | -
2-Oxo-4-methyl-3-carboxypentanoate decarboxylation | 3-Carboxy-4-methyl-2-oxopentanoate + H+ => 4-Methyl-2-oxopentanoate + CO2 | cytosol | 1.1.1.85 | none (spontaneous) | -
3-isopropylmalate dehydratase | 3-Carboxy-2-hydroxy-4-methylpentanoate <=> 2-Isopropylmaleate + H2O | cytosol | 4.2.1.33 | CMBLPF_03978 or (CMBLPF_03978 and CMBLPF_04173) | -
MB2CFO | FAD + 2-methylbutanoyl-CoA => Trans-2-Methylbut-2-enoyl-CoA + FADH2 + 4 H+ | cytosol | - | CMBLPF_06151 | -
Methylmalonate semialdehyde dehydrogenase | 2-Methyl-3-oxopropanoate + CoA + NAD+ => CO2 + NADH + Propanoyl-CoA | cytosol | 1.2.1.27 | CMBLPF_00875 or CMBLPF_04984 | -
L-threonine deaminase | L-Threonine => 2-Oxobutanoate + Ammonium | cytosol | 4.3.1.19 | CMBLPF_02204 or CMBLPF_05153 or CMBLPF_06141 | -
Isoleucine biosynthesi step i | 2-Oxobutanoate + Hydroxy ethyl Thiamin diphosphate => (S)-2-Aceto-2-hydroxybutanoate + Thiamine diphosphate | cytosol | - | CMBLPF_02607 or CMBLPF_02703 | -

Genes: CMBLPF_02996, CMBLPF_03221, CMBLPF_05467, CMBLPF_02607, CMBLPF_02703, CMBLPF_02606, CMBLPF_00389, CMBLPF_02204, CMBLPF_02733, CMBLPF_03830, CMBLPF_03593, CMBLPF_05768, CMBLPF_01179, CMBLPF_02916, CMBLPF_04179, CMBLPF_04458, CMBLPF_03978, CMBLPF_04173, CMBLPF_01365, CMBLPF_02967, CMBLPF_02580, CMBLPF_06151, CMBLPF_00875, CMBLPF_04984, CMBLPF_05153, CMBLPF_06141, CMBLPF_01625, CMBLPF_02578

Subsystem: Valine, leucine, and isoleucine metabolism